One subsystem of EMBL GEMs Nesterenkonia massiliensis NP1, a genome-scale metabolic model of Nesterenkonia massiliensis NP1: 88 reactions and 75 genes.
The model file names no subsystems; reactions are grouped by the subsystem or pathway that their identifiers have in BiGG, VMH, KEGG or MetaCyc, so a group may be only a fragment of its pathway.

1. 4-aminobenzoate synthase, EC 4.1.3.38
   4-amino-4-deoxychorismate => 4-Aminobenzoate + H+ + Pyruvate  (cytosol)
   Genes: WP_044496060.1

2. Dihydropteroate synthase, EC 2.5.1.15
   4-Aminobenzoate + 6-hydroxymethyl-dihydropterin pyrophosphate => Dihydropteroate + Diphosphate  (cytosol)

3. Dihydrofolate synthase, EC 6.3.2.17
   ATP + Dihydropteroate + L-Glutamate => ADP + 7,8-Dihydrofolate + H+ + Phosphate  (cytosol)
   Genes: WP_044493466.1 or WP_049897308.1

4. Dihydrofolate reductase, EC 1.5.1.3
   7,8-Dihydrofolate + H+ + Nicotinamide adenine dinucleotide phosphate - reduced <=> Nicotinamide adenine dinucleotide phosphate + 5,6,7,8-Tetrahydrofolate  (cytosol)
   Genes: WP_044493801.1

5. 1-deoxy-D-xylulose 5-phosphate synthase, EC 2.2.1.7
   Glyceraldehyde 3-phosphate + H+ + Pyruvate => CO2 + 1-deoxy-D-xylulose 5-phosphate  (cytosol)
   Genes: WP_044494963.1

6. 1-deoxy-D-xylulose reductoisomerase, EC 1.1.1.267
   1-deoxy-D-xylulose 5-phosphate + H+ + Nicotinamide adenine dinucleotide phosphate - reduced => 2-C-methyl-D-erythritol 4-phosphate + Nicotinamide adenine dinucleotide phosphate  (cytosol)

7. 2-C-methyl-D-erythritol 4-phosphate cytidylyltransferase, EC 2.7.7.60
   2-C-methyl-D-erythritol 4-phosphate + CTP + H+ => 4-(cytidine 5'-diphospho)-2-C-methyl-D-erythritol + Diphosphate  (cytosol)
   Genes: WP_044495508.1

8. 4-(cytidine 5'-diphospho)-2-C-methyl-D-erythritol kinase, EC 2.7.1.148
   4-(cytidine 5'-diphospho)-2-C-methyl-D-erythritol + ATP => 2-phospho-4-(cytidine 5'-diphospho)-2-C-methyl-D-erythritol + ADP + H+  (cytosol)
   Genes: WP_044496199.1

9. 2-C-methyl-D-erythritol 2,4-cyclodiphosphate synthase, EC 4.6.1.12
   2-phospho-4-(cytidine 5'-diphospho)-2-C-methyl-D-erythritol => 2-C-methyl-D-erythritol 2,4-cyclodiphosphate + CMP  (cytosol)
   Genes: WP_044495508.1

10. 2C-methyl-D-erythritol 2,4 cyclodiphosphate dehydratase
   2-C-methyl-D-erythritol 2,4-cyclodiphosphate + Nicotinamide adenine dinucleotide - reduced => 1-hydroxy-2-methyl-2-(E)-butenyl 4-diphosphate + H2O + Nicotinamide adenine dinucleotide  (cytosol)
   Genes: WP_044494248.1

11. 1-hydroxy-2-methyl-2-(E)-butenyl 4-diphosphate reductase (dmpp), EC 1.17.1.2
   H+ + 1-hydroxy-2-methyl-2-(E)-butenyl 4-diphosphate + Nicotinamide adenine dinucleotide - reduced => Dimethylallyl diphosphate + H2O + Nicotinamide adenine dinucleotide  (cytosol)
   Genes: WP_044494615.1 or WP_044496314.1

12. Dimethylallyltranstransferase, EC 2.5.1.1
   Dimethylallyl diphosphate + Isopentenyl diphosphate => Geranyl diphosphate + Diphosphate  (cytosol)
   Genes: WP_044492995.1 or WP_044493723.1

13. Geranyltranstransferase, EC 2.5.1.10
   Geranyl diphosphate + Isopentenyl diphosphate => Farnesyl diphosphate + Diphosphate  (cytosol)
   Genes: WP_044493723.1 or WP_044495974.1

14. Octaprenyl pyrophosphate synthase, EC 2.5.1.90
   Farnesyl diphosphate + 5 Isopentenyl diphosphate => All-trans-Octaprenyl diphosphate + 5 Diphosphate  (cytosol)
   Genes: WP_044493723.1

15. 1,4-dihydroxy-2-naphthoate octaprenyltransferase
   1,4-Dihydroxy-2-naphthoate + All-trans-Octaprenyl diphosphate => 2-Demethylmenaquinone 8 + CO2 + H+ + Diphosphate  (cytosol)
   Genes: WP_044495374.1

16. S-adenosylmethione:2-demethylmenaquinone methyltransferase
   2-Demethylmenaquinone 8 + S-Adenosyl-L-methionine => S-Adenosyl-L-homocysteine + H+ + Menaquinone 8  (cytosol)
   Genes: WP_044494076.1 or WP_044495697.1

17. Isopentenyl-diphosphate D-isomerase, EC 5.3.3.2
   Isopentenyl diphosphate <=> Dimethylallyl diphosphate  (cytosol)
   Genes: WP_044496109.1

18. 1-hydroxy-2-methyl-2-(E)-butenyl 4-diphosphate reductase (ipdp), EC 1.17.1.2
   H+ + 1-hydroxy-2-methyl-2-(E)-butenyl 4-diphosphate + Nicotinamide adenine dinucleotide - reduced => H2O + Isopentenyl diphosphate + Nicotinamide adenine dinucleotide  (cytosol)
   Genes: WP_044494615.1 or WP_044496314.1

19. Thiazole phosphate synthesis
   ATP + L-Cysteine + 1-deoxy-D-xylulose 5-phosphate + L-Tyrosine => 4-Methyl-5-(2-phosphoethyl)-thiazole + L-Alanine + AMP + CO2 + H+ + H2O + Diphosphate + 4-Hydroxy-benzyl alcohol  (cytosol)
   Genes: WP_044495247.1 or WP_044495518.1

20. Thiamine-phosphate diphosphorylase, EC 2.5.1.3
   2-Methyl-4-amino-5-hydroxymethylpyrimidine diphosphate + 4-Methyl-5-(2-phosphoethyl)-thiazole + H+ => Diphosphate + Thiamin monophosphate  (cytosol)
   Genes: WP_044495788.1

21. Thiamine-phosphate kinase, EC 2.7.4.16
   ATP + Thiamin monophosphate => ADP + Thiamine diphosphate  (cytosol)
   Genes: WP_044492900.1

22. 2-oxoglutarate decarboxylase, EC 4.1.1.71
   2-Oxoglutarate + H+ + Thiamine diphosphate => CO2 + Succinate semialdehyde-thiamin diphosphate anion  (cytosol)
   Genes: WP_044493718.1

23. 2-succinyl-6-hydroxy-2,4-cyclohexadiene 1-carboxylate synthase
   Isochorismate + Succinate semialdehyde-thiamin diphosphate anion => 2-Succinyl-6-hydroxy-2,4-cyclohexadiene-1-carboxylate + Pyruvate + Thiamine diphosphate  (cytosol)
   Genes: WP_044493718.1

24. O-succinylbenzoate-CoA synthase, EC 4.2.1.113
   2-Succinyl-6-hydroxy-2,4-cyclohexadiene-1-carboxylate => H2O + O-Succinylbenzoate  (cytosol)
   Genes: WP_044493717.1 or WP_044495948.1

25. O-succinylbenzoate-CoA ligase, EC 6.2.1.26
   ATP + Coenzyme A + O-Succinylbenzoate => AMP + Diphosphate + O-Succinylbenzoyl-CoA  (cytosol)
   Genes: WP_049897627.1

26. Naphthoate synthase, EC 4.1.3.36
   O-Succinylbenzoyl-CoA => Coenzyme A + 1,4-Dihydroxy-2-naphthoate  (cytosol)
   Genes: WP_044495097.1

27. Thiamin pyrophosphatase, EC 3.6.1.15
   H2O + Thiamine diphosphate => H+ + Phosphate + Thiamin monophosphate  (cytosol)
   Genes: WP_049897846.1 or WP_081652453.1

28. Aspartate 1-decarboxylase, EC 4.1.1.15
   L-Aspartate + H+ => Beta-Alanine + CO2  (cytosol)
   Genes: WP_044496564.1

29. Pantothenate synthase, EC 6.3.2.1
   Beta-Alanine + ATP + (R)-Pantoate => AMP + H+ + (R)-Pantothenate + Diphosphate  (cytosol)
   Genes: WP_044494312.1

30. Pantothenate kinase, EC 2.7.1.33
   ATP + (R)-Pantothenate => D-4'-Phosphopantothenate + ADP + H+  (cytosol)
   Genes: WP_081652551.1

31. 3,4-Dihydroxy-2-butanone-4-phosphate synthase, EC 4.1.99.12
   D-Ribulose 5-phosphate => 3,4-dihydroxy-2-butanone 4-phosphate + Formate + H+  (cytosol)
   Genes: WP_081652475.1

32. Riboflavin synthase, EC 2.5.1.78
   4-(1-D-Ribitylamino)-5-aminouracil + 3,4-dihydroxy-2-butanone 4-phosphate => 6,7-Dimethyl-8-(1-D-ribityl)lumazine + 2 H2O + Phosphate  (cytosol)

33. Riboflavin synthase, EC 2.5.1.9
   2 6,7-Dimethyl-8-(1-D-ribityl)lumazine => 4-(1-D-Ribitylamino)-5-aminouracil + Riboflavin  (cytosol)

34. Riboflavin kinase, EC 2.7.1.26
   ATP + Riboflavin => ADP + FMN + H+  (cytosol)
   Genes: WP_044494272.1

35. FMN adenylyltransferase, EC 2.7.7.2
   ATP + FMN + H+ => Flavin adenine dinucleotide oxidized + Diphosphate  (cytosol)
   Genes: WP_044494272.1

36. FMN reductase, EC 1.5.1.42
   FMN + H+ + Nicotinamide adenine dinucleotide - reduced => Reduced FMN + Nicotinamide adenine dinucleotide  (cytosol)
   Genes: WP_044495056.1 or WP_081652708.1

37. FMN reductase, EC 1.5.1.39
   FMN + H+ + Nicotinamide adenine dinucleotide phosphate - reduced => Reduced FMN + Nicotinamide adenine dinucleotide phosphate  (cytosol)
   Genes: WP_081652708.1

38. Erythrose 4-phosphate dehydrogenase, EC 1.2.1.72
   D-Erythrose 4-phosphate + H2O + Nicotinamide adenine dinucleotide <=> 4-Phospho-D-erythronate + 2 H+ + Nicotinamide adenine dinucleotide - reduced  (cytosol)
   Genes: WP_044494636.1

39. Erythronate 4-phosphate (4per) dehydrogenase, EC 1.1.1.290
   4-Phospho-D-erythronate + Nicotinamide adenine dinucleotide <=> H+ + Nicotinamide adenine dinucleotide - reduced + 2-Oxo-3-hydroxy-4-phosphobutanoate  (cytosol)

40. O-Phospho-4-hydroxy-L-threonine:2-oxoglutarate aminotransferase, EC 2.6.1.52
   L-Glutamate + 2-Oxo-3-hydroxy-4-phosphobutanoate <=> 2-Oxoglutarate + O-Phospho-4-hydroxy-L-threonine  (cytosol)
   Genes: WP_044495046.1

41. 4-Hydroxy-L-threonine synthase, EC 4.2.3.1
   H2O + O-Phospho-4-hydroxy-L-threonine => 4-Hydroxy-L-threonine + Phosphate  (cytosol)
   Genes: WP_044494561.1

42. 4-Hydroxy-L-threonine kinase, EC 2.7.1
   4-Hydroxy-L-threonine + ATP => ADP + H+ + O-Phospho-4-hydroxy-L-threonine  (cytosol)

43. GDP diphosphokinase, EC 2.7.6.5
   ATP + GDP => AMP + H+ + Guanosine 3',5'-bis(diphosphate)  (cytosol)

44. Guanosine-3',5'-bis(diphosphate) 3'-diphosphatase, EC 3.1.7.2
   H2O + Guanosine 3',5'-bis(diphosphate) => GDP + Diphosphate  (cytosol)
   Genes: WP_049897787.1

45. Glutathione oxidoreductase, EC 1.8.1.7
   Oxidized glutathione + H+ + Nicotinamide adenine dinucleotide phosphate - reduced <=> 2 Reduced glutathione + Nicotinamide adenine dinucleotide phosphate  (cytosol)
   Genes: WP_044492836.1

46. GTP cyclohydrolase I, EC 3.5.4.16
   GTP + H2O => 2-Amino-4-hydroxy-6-(erythro-1,2,3-trihydroxypropyl)dihydropteridine triphosphate + Formate + H+  (cytosol)
   Genes: WP_081652714.1

47. Dihydroneopterin triphosphate pyrophosphatase, EC 3.6.1.67
   2-Amino-4-hydroxy-6-(erythro-1,2,3-trihydroxypropyl)dihydropteridine triphosphate + H2O => Dihydroneopterin monophosphate + H+ + Diphosphate  (cytosol)
   Genes: WP_044492657.1 or WP_044493207.1 or WP_081652704.1

48. Dihydroneopterin monophosphate dephosphorylase, EC 3.6.1.-
   Dihydroneopterin monophosphate + H2O => Dihydroneopterin + Phosphate  (cytosol)
   Genes: WP_044492657.1 or WP_044493207.1 or WP_044495287.1

49. Dihydroneopterin aldolase reversible, EC 4.1.2.25
   Dihydroneopterin <=> 6-hydroxymethyl dihydropterin + Glycolaldehyde  (cytosol)

50. 6-hydroxymethyl-dihydropterin pyrophosphokinase, EC 2.7.6.3
   6-hydroxymethyl dihydropterin + ATP => 6-hydroxymethyl-dihydropterin pyrophosphate + AMP + H+  (cytosol)
   Genes: WP_049897397.1

51. GTP cyclohydrolase II (25drapp), EC 3.5.4.25
   GTP + 3 H2O => 2,5-Diamino-6-(ribosylamino)-4-(3H)-pyrimidinone 5'-phosphate + Formate + 2 H+ + Diphosphate  (cytosol)

52. Diaminohydroxyphosphoribosylaminopryrimidine deaminase (25drapp), EC 3.5.4.26
   2,5-Diamino-6-(ribosylamino)-4-(3H)-pyrimidinone 5'-phosphate + H+ + H2O => 5-Amino-6-(5'-phosphoribosylamino)uracil + Ammonium  (cytosol)
   Genes: WP_044492949.1

53. 5-amino-6-(5-phosphoribosylamino)uracil reductase, EC 1.1.1.193
   5-Amino-6-(5'-phosphoribosylamino)uracil + H+ + Nicotinamide adenine dinucleotide phosphate - reduced => 5-Amino-6-(5'-phosphoribitylamino)uracil + Nicotinamide adenine dinucleotide phosphate  (cytosol)

54. Pyrimidine phosphatase, EC 3.1.3.-
   5-Amino-6-(5'-phosphoribitylamino)uracil + H2O => 4-(1-D-Ribitylamino)-5-aminouracil + Phosphate  (cytosol)

55. GTP diphosphokinase, EC 2.7.6.5
   ATP + GTP => AMP + Guanosine 3'-diphosphate 5'-triphosphate + H+  (cytosol)
   Genes: WP_044494980.1 or WP_081652522.1

56. Guanosine 3'-diphosphate 5'-triphosphate 3'-diphosphatase, EC 3.1.7.2
   Guanosine 3'-diphosphate 5'-triphosphate + H2O => GTP + Diphosphate  (cytosol)
   Genes: WP_049897787.1

57. Hydroxymethylpyrimidine kinase (ATP), EC 2.7.1.49
   4-Amino-5-hydroxymethyl-2-methylpyrimidine + ATP => 4-Amino-2-methyl-5-phosphomethylpyrimidine + ADP + H+  (cytosol)
   Genes: WP_044492629.1 or WP_044492665.1

58. Phosphomethylpyrimidine kinase, EC 2.7.4.7
   4-Amino-2-methyl-5-phosphomethylpyrimidine + ATP => 2-Methyl-4-amino-5-hydroxymethylpyrimidine diphosphate + ADP  (cytosol)
   Genes: WP_044492629.1 or WP_044492665.1

59. 2-Methyl-4-amino-5-hydroxymethylpyrimidine diphosphatase
   2-Methyl-4-amino-5-hydroxymethylpyrimidine diphosphate + H2O => 4-Amino-2-methyl-5-phosphomethylpyrimidine + H+ + Phosphate  (cytosol)
   Genes: WP_049897846.1 or WP_081652453.1

60. Isochorismate synthase, EC 5.4.4.2
   Chorismate <=> Isochorismate  (cytosol)
   Genes: WP_049897404.1

61. 3-methyl-2-oxobutanoate hydroxymethyltransferase, EC 2.1.2.11
   3-Methyl-2-oxobutanoate + H2O + 5,10-Methylenetetrahydrofolate => 2-Dehydropantoate + 5,6,7,8-Tetrahydrofolate  (cytosol)
   Genes: WP_044494848.1

62. 2-dehydropantoate 2-reductase, EC 1.1.1.169
   2-Dehydropantoate + H+ + Nicotinamide adenine dinucleotide phosphate - reduced => Nicotinamide adenine dinucleotide phosphate + (R)-Pantoate  (cytosol)
   Genes: WP_044492920.1 or WP_049897276.1

63. NAD diphosphatase, EC 3.6.1.9
   H2O + Nicotinamide adenine dinucleotide => AMP + 2 H+ + NMN  (cytosol)
   Genes: WP_081652562.1 or WP_081652681.1

64. Nicotinamide-nucleotide amidase, EC 3.5.1.42
   H2O + NMN => Ammonium + Nicotinate D-ribonucleotide  (cytosol)

65. NAD kinase, EC 2.7.1.23
   ATP + Nicotinamide adenine dinucleotide => ADP + H+ + Nicotinamide adenine dinucleotide phosphate  (cytosol)
   Genes: WP_069956284.1

66. NAD synthase (nh3), EC 6.3.1.5
   ATP + Deamino-NAD+ + Ammonium => AMP + H+ + Nicotinamide adenine dinucleotide + Diphosphate  (cytosol)
   Genes: WP_044496123.1

67. Nicotinamidase, EC 3.5.1.19
   H2O + Nicotinamide => Nicotinate + Ammonium  (cytosol)
   Genes: WP_044492887.1

68. Phosphopantothenoylcysteine decarboxylase, EC 4.1.1.36
   N-((R)-4-Phosphopantothenoyl)-L-cysteine + H+ => CO2 + Pantetheine 4'-phosphate  (cytosol)

69. Pantetheine-phosphate adenylyltransferase, EC 2.7.7.3
   ATP + H+ + Pantetheine 4'-phosphate => Dephospho-CoA + Diphosphate  (cytosol)
   Genes: WP_044494592.1

70. Dephospho-CoA kinase, EC 2.7.1.24
   ATP + Dephospho-CoA => ADP + Coenzyme A + H+  (cytosol)
   Genes: WP_044494938.1

71. D-alanine transaminase
   D-Alanine + Pyridoxal 5'-phosphate => Pyridoxamine 5'-phosphate + Pyruvate  (cytosol)

72. Hypothetical enyme, EC 3.1.3.74
   H2O + Pyridoxamine 5'-phosphate => Phosphate + Pyridoxamine  (cytosol)
   Genes: WP_044496135.1

73. Pyridoxamine kinase, EC 2.7.1.35
   ATP + Pyridoxamine => ADP + H+ + Pyridoxamine 5'-phosphate  (cytosol)

74. Pyridoxamine 5'-phosphate oxidase, EC 1.4.3.5
   H2O + O2 + Pyridoxamine 5'-phosphate => Hydrogen peroxide + Ammonium + Pyridoxal 5'-phosphate  (cytosol)
   Genes: WP_049897432.1

75. Coproporphyrinogen oxidase (O2 required), EC 1.3.3.3
   Coproporphyrinogen III + 2 H+ + O2 => 2 CO2 + 2 H2O + Protoporphyrinogen IX  (cytosol)
   Genes: WP_044492768.1

76. Protoporphyrinogen oxidase (aerobic), EC 1.3.3.4
   1.5 O2 + Protoporphyrinogen IX => 3 H2O + Protoporphyrin  (cytosol)
   Genes: WP_081652601.1

77. Ferrochelatase, EC 4.99.1.1
   Fe2+ + Protoporphyrin => 2 H+ + Protoheme  (cytosol)
   Genes: WP_049897448.1

78. Glutamate-1-semialdehyde aminotransferase, EC 5.4.3.8
   L-Glutamate 1-semialdehyde <=> 5-Amino-4-oxopentanoate  (cytosol)
   Genes: WP_044494052.1

79. Porphobilinogen synthase, EC 4.2.1.24
   2 5-Amino-4-oxopentanoate => H+ + 2 H2O + Porphobilinogen  (cytosol)
   Genes: WP_081652563.1

80. Hydroxymethylbilane synthase, EC 4.3.1.8
   H2O + 4 Porphobilinogen => Hydroxymethylbilane + 4 Ammonium  (cytosol)
   Genes: WP_044494040.1

81. Uroporphyrinogen-III synthase, EC 4.2.1.75
   Hydroxymethylbilane => H2O + Uroporphyrinogen III  (cytosol)
   Genes: WP_044494050.1

82. Uroporphyrinogen methyltransferase, EC 2.1.1.107
   2 S-Adenosyl-L-methionine + Uroporphyrinogen III => 2 S-Adenosyl-L-homocysteine + Dihydrosirohydrochlorin + H+  (cytosol)
   Genes: WP_069956233.1

83. Sirohydrochlorin dehydrogenase (NAD), EC 1.3.1.76
   Dihydrosirohydrochlorin + Nicotinamide adenine dinucleotide => H+ + Nicotinamide adenine dinucleotide - reduced + Sirohydrochlorin  (cytosol)
   Genes: WP_069956233.1

84. Sirohydrochlorin ferrochelatase, EC 4.99.1.4
   Fe2+ + Sirohydrochlorin => 3 H+ + Siroheme  (cytosol)
   Genes: WP_069956233.1

85. SHCHD3
   Dihydrosirohydrochlorin + Nicotinamide adenine dinucleotide => H+ + Nicotinamide adenine dinucleotide - reduced + Sirohydrochlorin 2  (cytosol)
   Genes: WP_069956233.1

86. Uroporphyrinogen decarboxylase (uroporphyrinogen III), EC 4.1.1.37
   4 H+ + Uroporphyrinogen III => 4 CO2 + Coproporphyrinogen III  (cytosol)
   Genes: WP_044494035.1

87. Glutamyl-tRNA reductase, EC 1.2.1.70
   L-Glutamyl-tRNA(Glu) + H+ + Nicotinamide adenine dinucleotide phosphate - reduced => L-Glutamate 1-semialdehyde + Nicotinamide adenine dinucleotide phosphate + TRNA (Glu)  (cytosol)
   Genes: WP_044494417.1

88. Glutamyl-tRNA synthetase, EC 6.1.1.24
   ATP + L-Glutamate + TRNA (Glu) => AMP + L-Glutamyl-tRNA(Glu) + Diphosphate  (cytosol)
   Genes: WP_044493243.1

Subsystem: Cofactor and Prosthetic Group Biosynthesis